One subsystem of SRR9220573.asm1 (Gibbons-Lab/2021_microbiome_course_data), a genome-scale metabolic model of an organism or community that the file does not name: 10 reactions and 9 genes.
The model file names no subsystems; reactions are grouped by the subsystem or pathway that their identifiers have in BiGG, VMH, KEGG or MetaCyc, so a group may be only a fragment of its pathway.

- Betaine aldehyde + H2O + NADP+ → Glycine betaine + 2 H+ + NADPH in the cytosol. Betaine-aldehyde dehydrogenase (EC 1.2.1.8), encoded by k141_21_106.
- Glycine betaine + H2O + O2 → N,N-Dimethylglycine + Formaldehyde + Hydrogen peroxide in the cytosol. Glycine betaine demethylase, encoded by k141_32_350.
- N,N-Dimethylglycine + H2O + NAD+ ⇌ Formaldehyde + H+ + NADH + Sarcosine in the cytosol. Dimethylglycine dehydrogenase, encoded by k141_13_77.
- O2 + Sarcosine + 5,6,7,8-Tetrahydrofolate → Glycine + Hydrogen peroxide + 5,10-Methylenetetrahydrofolate in the cytosol. Sarcosine oxidase  tetrahydrofolate dependent, encoded by k141_21_70.
- Choline sulfate + H2O → Choline + H+ + Sulfate in the cytosol. CHOLINE-SULFATASE-RXN (EC 3.1.6.6), encoded by k141_32_187.
- L-Carnitine + NAD+ → 3 dehydrocarnitine + H+ + NADH in the cytosol. Carnitine 3 dehydrogenase, no gene assigned.
- 3 dehydrocarnitine + Succinyl-CoA → 3 dehydrocarnitine coenzyme A + Succinate in the cytosol. 3 oxoacid CoA transferase  Succinyl CoA dehydrocarnitine, encoded by k141_20_105 and k141_39_74.
- CoA + 3 dehydrocarnitine coenzyme A ⇌ Acetyl-CoA + Glycine betaine coenzyme A in the cytosol. Glycine betaine CoA C acetyltransferase, encoded by k141_16_269.
- Glycine betaine coenzyme A + H2O → CoA + Glycine betaine + H+ in the cytosol. Glycine betaine CoA thioesterase, no gene assigned.
- Gamma-glutamyl-gamma-butyraldehyde + H2O + NAD+ ⇌ Gamma-glutamyl-gamma aminobutyric acid + 2 H+ + NADH in the cytosol. Gamma glutamyl gamma aminobutyric acid dehydrogenase, encoded by k141_39_231.

Subsystem: Alternate Carbon and Nitrogen source, Amines and Polyamines Metabolism